762211.0 (lanl/friendlyNets): D-Glutamine and D-glutamate metabolism
Organism: Bifidobacterium stellenboschense
3 reactions and 3 genes.
The model file names no subsystems; reactions are grouped by the subsystem or pathway that their identifiers have in BiGG, VMH, KEGG or MetaCyc, so a group may be only a fragment of its pathway.

- UDP-MurNAc + ATP + L-Alanine => UDP-N-acetylmuramoyl-L-alanine + ADP + Phosphate + H+ in the cytosol. UDP-N-acetylmuramate:L-alanine ligase (ADP-forming) (EC 6.3.2.8), encoded by KFI97869.1.
- D-Glutamate + ATP + UDP-N-acetylmuramoyl-L-alanine => ADP + Phosphate + H+ + UDP-N-acetylmuramoyl-L-alanyl-D-glutamate in the cytosol. UDP-N-acetylmuramoyl-L-alanine:D-glutamate ligase(ADP-forming) (EC 6.3.2.9), encoded by KFI97872.1.
- L-Glutamate <=> D-Glutamate in the cytosol. glutamate racemase (EC 5.1.1.3), encoded by KFI94332.1.

Genes: KFI97869.1, KFI97872.1, KFI94332.1